KBase model GCF_000400955.1: Peptidoglycan biosynthesis
Organism: Spiroplasma syrphidicola EA-1
3 reactions.
The model file names no subsystems; reactions are grouped by the subsystem or pathway that their identifiers have in BiGG, VMH, KEGG or MetaCyc, so a group may be only a fragment of its pathway.

reaction | equation | compartment | EC | gene rule | PMID
rxn03901_c0: Undecaprenyl-diphosphate phosphohydrolase | H2O + Bactoprenyl diphosphate → Phosphate + 2 H+ + Undecaprenylphosphate | cytosol | 3.6.1.27 | - | -
rxn03904_c0: UDP-N-acetylmuramoyl-L-alanyl-gamma-D-glutamyl-meso-2,6-diaminopimeloyl-D-alanyl-D-alanine:undecaprenyl-phosphate phospho-N-acetylmuramoyl-pentapeptide-transferase | Undecaprenylphosphate + UDP-N-acetylmuramoyl-L-alanyl-D-glutamyl-6-carboxy-L-lysyl-D-alanyl- D-alanine → UMP + Undecaprenyl-diphospho-N-acetylmuramoyl-L-alanyl-D-glutamyl-meso-2-6-diaminopimeloyl-D-alanyl-D-alanine | cytosol | 2.7.8.13 | - | -
rxn03408_c0: UDP-N-acetyl-D-glucosamine:undecaprenyl-diphospho-N-acetylmuramoyl-L-alanyl-gamma-D-glutamyl-meso-2,6-diaminopimeloyl-D-alanyl-D-alanine 4-beta-N-acetylglucosaminlytransferase | UDP-N-acetylglucosamine + Undecaprenyl-diphospho-N-acetylmuramoyl-L-alanyl-D-glutamyl-meso-2-6-diaminopimeloyl-D-alanyl-D-alanine → UDP + Undecaprenyl-diphospho-N-acetylmuramoyl--N-acetylglucosamine-L-ala-D-glu-meso-2-6-diaminopimeloyl-D-ala-D-ala | cytosol | 2.4.1.227 | - | -